# Glycerolipid metabolism - Enterobacter sp. JJBC
KEGG pathway entj00561
Organism: Enterobacter sp. JJBC (Prokaryotes > Bacteria > Enterobacteria > Enterobacter)
The steps and any description are KEGG's general ones. This genome's genes are matched to them by orthology.
Only part of this genome's gene assignments is listed here.
Class: Metabolism > Lipid metabolism

## Reactions
  sn-Glycerol 3-phosphate => 1-Acyl-sn-glycerol 3-phosphate. sn-Glycerol 3-phosphate + Acyl-CoA <=> 1-Acyl-sn-glycerol 3-phosphate + CoA (R00851, EC 2.3.1.15). Catalysed by glycerol-3-phosphate O-acyltransferase: plsB (RY075_01570).
  Glycerol => sn-Glycerol 3-phosphate. ATP + Glycerol <=> ADP + sn-Glycerol 3-phosphate (R00847, EC 2.7.1.30). Catalysed by glycerol kinase: glpK (RY075_22655).
  Acyl-[acyl-carrier protein] => Acyl phosphate. Acyl-[acyl-carrier protein] + Orthophosphate <=> Acyl phosphate + Acyl-carrier protein (R12240, EC 2.3.1.274). Catalysed by phosphate acyltransferase: plsX (RY075_08665).
